One subsystem of Th2_SpecificModel_matlab (HelikarLab/COMO), a genome-scale metabolic model of Homo sapiens: 12 reactions and 11 genes.

1. Uridine diphosphoacetylgalactosamine-chondroitin acetylgalactosaminyltransferase II, Golgi, EC 2.4.1.175
   Chondroitin Sulfate A (GalNac4S-Glca) And B (Idoa2S-GalNac4S), Precursor 2 + Uridine-5'-Diphosphate-N-Acetyl-Alpha-D-Glucosamine → Chondroitin Sulfate A (GalNac4S-Glca) And B (Idoa2S-GalNac4S), Precursor 3 + H+ + Uridine Diphosphate  (Golgi)
   Genes: ((CHPF) and (CHSY1)) or CHSY3 or CSGALNACT2 or CSGALNACT1

2. Chondroitin-glucuronate 5-epimerase, EC 5.1.3.19
   Chondroitin Sulfate A (GalNac4S-Glca) And B (Idoa2S-GalNac4S), Precursor 3 → Chondroitin Sulfate B (Idoa2S-GalNac4S), Precursor 4  (Golgi)

3. Uridine diphosphoacetylgalactosamine-chondroitin acetylgalactosaminyltransferase II, Golgi, EC 2.4.1.175
   Chondroitin Sulfate C (GalNac6S-Glca), Precursor 2 + Uridine-5'-Diphosphate-N-Acetyl-Alpha-D-Glucosamine → Chondroitin Sulfate C (GalNac6S-Glca), Precursor 3 + H+ + Uridine Diphosphate  (Golgi)
   Genes: ((CHPF) and (CHSY1)) or CHSY3 or CSGALNACT2 or CSGALNACT1

4. Uridine diphosphoacetylgalactosamine-chondroitin acetylgalactosaminyltransferase II, Golgi, EC 2.4.1.175
   Chondroitin Sulfate D (GlcNac6S-Glca2S), Precursor 3 + Uridine-5'-Diphosphate-N-Acetyl-Alpha-D-Glucosamine → Chondroitin Sulfate D (GlcNac6S-Glca2S), Precursor 4 + H+ + Uridine Diphosphate  (Golgi)
   Genes: ((CHPF) and (CHSY1)) or CHSY3 or CSGALNACT2 or CSGALNACT1

5. Uridine diphosphoacetylgalactosamine-chondroitin acetylgalactosaminyltransferase II, Golgi, EC 2.4.1.175
   Chondroitin Sulfate E (GalNac4,6Dis-Glca), Precursor 3 + Uridine-5'-Diphosphate-N-Acetyl-Alpha-D-Glucosamine → Chondroitin Sulfate E (GalNac4,6Dis-Glca), Precursor 4 + H+ + Uridine Diphosphate  (Golgi)
   Genes: ((CHPF) and (CHSY1)) or CHSY3 or CSGALNACT2 or CSGALNACT1

6. UDP-D-galactose:D-xylose galactosyltransferase, Golgi apparatus, EC 2.4.1.133
   Uridine-5'-Diphosphate-D-Galactose + Xyl-L-Ser (Protein) → H+ + Gal-Xyl-L-Ser (Protein) + Uridine Diphosphate  (Golgi)
   Genes: B4GALT7

7. UDP-D-galactose:galactosylxylose galactosyltransferase, Golgi apparatus, EC 2.4.1.134
   Gal-Xyl-L-Ser (Protein) + Uridine-5'-Diphosphate-D-Galactose → H+ + (Gal)2-Xyl-L-Ser (Protein) + Uridine Diphosphate  (Golgi)
   Genes: B3GALT6

8. UDP-D-glucuronate:galactosylgalactosylxylose glucuronosyltransferase, Golgi apparatus, EC 2.4.1.135
   (Gal)2-Xyl-L-Ser (Protein) + Uridine-5'-Diphosphate-Glucuronate → Chondroitin Sulfate/Heparan Sulfate Linkage Region (Glca-(Gal)2-Xyl-L-Ser (Protein)) + H+ + Uridine Diphosphate  (Golgi)
   Genes: B3GAT1 or B3GAT2 or B3GAT3

9. UDPGal-chondroitin acetylgalactosaminyltransferase I, Golgi, EC 2.4.1.174
   Chondroitin Sulfate/Heparan Sulfate Linkage Region (Glca-(Gal)2-Xyl-L-Ser (Protein)) + Uridine-5'-Diphosphate-N-Acetyl-D-Galactosamine → Chondroitin Sulfate Precursor (GalNac-Glca-(Gal)2-Xyl-L-Ser (Protein)) + H+ + Uridine Diphosphate  (Golgi)
   Genes: CSGALNACT1 or CSGALNACT2

10. Uronyl 2-sulfotransferase, Golgi
   (Glcn2S-Idoa-Glcn2S-Glca)2-GlcNac-Glca-Gal-Gal-Xyl-L-Ser (Protein) + 2 3'-Phosphoadenylyl Sulfate → 2 H+ + Glcn2S-Idoa-Glcn2S-Glca2S-Glcn2S-Idoa2S-Glcn2S-Glca-GlcNac-Glca-Gal-Gal-Xyl-L-Ser (Protein) + 2 Adenosine 3,5-Bismonophosphate  (Golgi)
   Genes: HS2ST1
   Note: EC 2.8.2- NCD

11. Chondroitin 4-sulfotransferase, Golgi apparatus, EC 2.8.2.5
   Chondroitin Sulfate C (GalNac6S-Glca) And D (GlcNac6S-Glca2S), Precursor 1 + 2 3'-Phosphoadenylyl Sulfate → Chondroitin Sulfate E (GalNac4,6Dis-Glca), Precursor 2 + 2 H+ + 2 Adenosine 3,5-Bismonophosphate  (Golgi)

12. Chondroitin 4-sulfotransferase, Golgi apparatus, EC 2.8.2.5
   Chondroitin Sulfate E (GalNac4,6Dis-Glca), Precursor 5B + 3'-Phosphoadenylyl Sulfate → Chondroitin Sulfate E (GalNac4,6Dis-Glca) Proteoglycan + H+ + Adenosine 3,5-Bismonophosphate  (Golgi)

Genes: CSGALNACT1, CSGALNACT2, CHPF, CHSY1, CHSY3, B3GALT6, B4GALT7, B3GAT1, B3GAT2, B3GAT3, HS2ST1

Subsystem: Chondroitin synthesis